Citrate cycle (TCA cycle) in Bordetella trematum
Subsystem of KBase model GCF_900078695.1, a genome-scale metabolic model of Bordetella trematum. It holds 11 reactions and 16 genes.
The model file names no subsystems; reactions are grouped by the subsystem or pathway that their identifiers have in BiGG, VMH, KEGG or MetaCyc, so a group may be only a fragment of its pathway.

1. (S)-malate:NAD+ oxidoreductase, EC 1.1.1.299, 1.1.1.37
   NAD + L-Malate ⇌ NADH + Oxaloacetate + H+  (cytosol)
   Genes: A6744_RS12990 and A6744_RS09285
   KEGG R00342

2. acetyl-CoA:oxaloacetate C-acetyltransferase (thioester-hydrolysing), EC 2.3.3.1, 2.3.3.16, 2.3.3.3
   H2O + Acetyl-CoA + Oxaloacetate → CoA + H+ + Citrate  (cytosol)
   Genes: A6744_RS13025
   KEGG R00351

3. citrate hydro-lyase (cis-aconitate-forming), EC 4.2.1.3, 4.2.1.4
   Citrate ⇌ H2O + cis-Aconitate  (cytosol)
   Genes: A6744_RS00050 or (A6744_RS00065 and A6744_RS11895)
   KEGG R01325

4. isocitrate hydro-lyase (cis-aconitate-forming), EC 4.2.1.3
   Isocitrate ⇌ H2O + cis-Aconitate  (cytosol)
   Genes: A6744_RS00050 or (A6744_RS00065 and A6744_RS11895)
   KEGG R01900

5. Succinate:CoA ligase (ADP-forming), EC 6.2.1.5
   ATP + CoA + Succinate ⇌ ADP + Phosphate + Succinyl-CoA  (cytosol)
   Genes: A6744_RS19575 and A6744_RS19580
   KEGG R00405

6. succinyl-CoA:enzyme N6-(dihydrolipoyl)lysine S-succinyltransferase, EC 2.3.1.61
   Succinyl-CoA + Dihydrolipoamide ⇌ CoA + S-Succinyldihydrolipoamide  (cytosol)
   Genes: A6744_RS13190
   KEGG R02570

7. 3-Carboxy-1-hydroxypropyl-ThPP:lipoamde, EC 1.2.4.2
   Lipoamide + 3-Carboxy-1-hydroxypropyl-ThPP ⇌ TPP + S-Succinyldihydrolipoamide  (cytosol)
   Genes: A6744_RS13185
   KEGG R03316

8. 2-Oxoglutarate:Thiamin diphosphate 2-oxidoreductase(decarboxylating, EC 1.2.4.2
   2-Oxoglutarate + TPP + H+ → CO2 + 3-Carboxy-1-hydroxypropyl-ThPP  (cytosol)
   Genes: A6744_RS13185
   KEGG R00621

9. (S)-malate hydro-lyase (fumarate-forming), EC 4.2.1.2
   L-Malate ⇌ H2O + Fumarate  (cytosol)
   Genes: (A6744_RS01300 and A6744_RS01305 and A6744_RS02195) or A6744_RS02040
   KEGG R01082

10. Isocitrate:NADP+ oxidoreductase (decarboxylating), EC 1.1.1.42
   NADP + Isocitrate ⇌ NADPH + H+ + Oxalosuccinate  (cytosol)
   Genes: A6744_RS01165 and A6744_RS15920
   KEGG R01899

11. oxalosuccinate carboxy-lyase (2-oxoglutarate-forming), EC 1.1.1.42, 4.1.1.-
   H+ + Oxalosuccinate → CO2 + 2-Oxoglutarate  (cytosol)
   Genes: A6744_RS01165 and A6744_RS15920
   KEGG R00268